Heme synthesis in Homo sapiens
Subsystem of Generic genome-scale metabolic model of Homo sapiens (saracardoso/Metabolic_Models), a genome-scale metabolic model of Homo sapiens. It holds 4 reactions and 2 genes.

1. Protoporphyrinogen Oxidase, Mitochondrial (PPPGOm), EC 1.3.3.4
   3 O2 + 2 protoporphyrinogen IX -> 6 H2O + 2 protoporphyrin  (mitochondria)
   Genes: PPOX
   Evidence: PMID 8771201

2. Ferrochelatase, Mitochondrial (FCLTm), EC 4.99.1.1
   Fe2+ + protoporphyrin -> 2 H+ + heme  (mitochondria)
   Genes: FECH
   Evidence: PMID 7983009

3. Protoporphyrinogen Oxidase (Aerobic) (PPPGOc)
   1.5 O2 + protoporphyrinogen IX -> 3 H2O + protoporphyrin  (cytosol)
   Evidence: PMID 21749716

4. Ferrochelatase, Cytosol (FCLTc)
   Fe2+ + protoporphyrin -> 2 H+ + heme  (cytosol)
   Evidence: PMID 21749716

Genes: FECH, PPOX